One subsystem of Path2Models BMID000000142636, a genome-scale metabolic model of Corynebacterium pseudotuberculosis 258: 5 reactions and 6 genes.
The model assigns no subsystems; reactions are grouped by the KEGG pathway of their KEGG reaction, so a group may be only a fragment of its pathway. Arrows are two-way because the pipeline did not curate directions.

1. R03898, EC 4.2.1.35
   H2O + citraconate(2-) <-> D-erythro-3-methylmalate(2-)  (intracellular)
   Genes: Cp258_0917 or Cp258_0918
   KEGG R03898

2. (2R,3S)-3-methylmalate:NAD+ oxidoreductase, EC 1.1.1.85, 1.1.1.n5
   NADH(2-) + CO(2) + 2-oxobutanoate <-> D-erythro-3-methylmalate(2-) + NAD(+)  (intracellular)
   Genes: Cp258_0903
   KEGG R00994

3. (R)-2-Methylmalate hydro-lyase, EC 4.2.1.35
   H2O + citraconate(2-) <-> D-citramalate(2-)  (intracellular)
   Genes: Cp258_0917 or Cp258_0918
   KEGG R03896

4. pyruvate:pyruvate acetaldehydetransferase (decarboxylating), EC 2.2.1.6, 4.1.3.18
   H(+) + 2 pyruvate <-> CO(2) + 2-acetyllactate  (intracellular)
   Genes: Cp258_0896 or Cp258_0897
   KEGG R00006, R00226

5. 2-Acetolactate carboxy-lyase, EC 4.1.1.5
   H(+) + 2-acetyllactate <-> CO(2) + (R)-acetoin  (intracellular)
   Genes: Cp258_0792
   KEGG R02947, R02948

Subsystem: C5-Branched dibasic acid metabolism